# DNA replication - Helicobacter pylori Aklavik86
KEGG pathway hpyk03030
Organism: Helicobacter pylori Aklavik86 (Prokaryotes > Bacteria > Campylobacterota > Helicobacter)
Derived from the reference map by orthology, which does not show that the pathway is active here.
Class: Genetic Information Processing > Replication and repair

A complex network of interacting proteins and enzymes is required for DNA replication. Generally, DNA replication follows a multistep enzymatic pathway. At the DNA replication fork, a DNA helicase (DnaB or MCM complex) precedes the DNA synthetic machinery and unwinds the duplex parental DNA in cooperation with the SSB or RPA. On the leading strand, replication occurs continuously in a 5 to 3 direction, whereas on the lagging strand, DNA replication occurs discontinuously by synthesis and joining of short Okazaki fragments. In prokaryotes, the leading strand replication apparatus consists of a DNA polymerase (pol III core), a sliding clamp (beta), and a clamp loader (gamma delta complex). The DNA primase (DnaG) is needed to form RNA primers. Normally, during replication of the lagging-strand DNA template, an RNA primer is removed either by an RNase H or by the 5 to 3 exonuclease activity of DNA pol I, and the DNA ligase joins the Okazaki fragments. In eukaryotes, three DNA polymerases (alpha, delta, and epsilon) have been identified. DNA primase forms a permanent complex with DNA polymerase alpha. PCNA and RFC function as a clamp and a clamp loader. FEN 1 and RNase H1 remove the RNA from the Okazaki fragments and DNA ligase I joins the DNA.

Genes
- HPAKL86_00345: DNA polymerase III subunit epsilon [K02342; EC 2.7.7.7]
- dnaE (HPAKL86_00845): DNA polymerase III subunit alpha [K02337; EC 2.7.7.7]
- HPAKL86_03695: DNA polymerase III subunits gamma and tau [K02343; EC 2.7.7.7]
- HPAKL86_01210: DNA polymerase III subunit delta' [K02341; EC 2.7.7.7]
- HPAKL86_06630: DNA polymerase III subunit delta [K02340; EC 2.7.7.7]
- HPAKL86_04135: DNA polymerase III subunit beta [K02338; EC 2.7.7.7]
- HPAKL86_06845: replicative DNA helicase [K02314; EC 5.6.2.3]
- dnaG (HPAKL86_07020): DNA primase [K02316; EC 2.7.7.101]
- HPAKL86_06620: single-stranded DNA-binding protein [K03111]
- rnhA (HPAKL86_04270): ribonuclease H [K03469; EC 3.1.26.4]
- rnhB (HPAKL86_00870): ribonuclease HII [K03470; EC 3.1.26.4]
- ligA (HPAKL86_04180): NAD-dependent DNA ligase LigA [K01972; EC 6.5.1.2]
